Cardiolipin Biosynthesis CL(i-13:0/i-13:0/i-22:0/a-21:0) (SMP0057498, PW058419)

Organism: Homo sapiens
Category: Disease

Description
Cardiolipin (CL) is an important component of the inner mitochondrial membrane where it constitutes about 20% of the total lipid composition. It is essential for the optimal function of numerous enzymes that are involved in mitochondrial energy metabolism. (Wikipedia) Cardiolipin biosynthesis occurs mainly in the mitochondria, but there also exists an alternative synthesis route for CDP-diacylglycerol that takes place in the endoplasmic reticulum. This second route may supplement this pathway. All membrane-localized enzymes are coloured dark green in the image. First, dihydroxyacetone phosphate (or glycerone phosphate) from glycolysis is used by the cytosolic enzyme glycerol-3-phosphate dehydrogenase [NAD(+)] to synthesize sn-glycerol 3-phosphate. Second, the mitochondrial outer membrane enzyme glycerol-3-phosphate acyltransferase esterifies an acyl-group to the sn-1 position of sn-glycerol 3-phosphate to form 1-acyl-sn-glycerol 3-phosphate (lysophosphatidic acid or LPA). Third, the enzyme 1-acyl-sn-glycerol-3-phosphate acyltransferase converts LPA into phosphatidic acid (PA or 1,2-diacyl-sn-glycerol 3-phosphate) by esterifying an acyl-group to the sn-2 position of the glycerol backbone. PA is then transferred to the inner mitochondrial membrane to continue cardiolipin synthesis. Fourth, magnesium-dependent phosphatidate cytidylyltransferase catalyzes the conversion of PA into CDP-diacylglycerol. Fifth, CDP-diacylglycerol--glycerol-3-phosphate 3-phosphatidyltransferase synthesizes phosphatidylglycerophosphate (PGP). Sixth, phosphatidylglycerophosphatase and protein-tyrosine phosphatase dephosphorylates PGP to form phosphatidylglycerol (PG). Last, cardiolipin synthase catalyzes the synthesis of cardiolipin by transferring a phosphatidyl group from a second CDP-diacylglycerol to PG. It requires a divalent metal cation cofactor. Newly synthesized cardiolipins undergo remodeling, a process carried out by the enzyme tafazzin. A mutated tafazzin gene disrupts this post-synthetic remodeling and causes Barth syndrome (BTHS), an X-linked human disease (PMID: 16973164). BTHS patients seem to lack acyl specificity and consequently, many potential cardiolipin species can exist (PMID: 16226238).

Reactions and transport
1. NADH + Dihydroxyacetone phosphate + Hydrogen Ion => NAD + Glycerol 3-phosphate; catalyst: Glycerol-3-phosphate dehydrogenase [NAD(+)], cytoplasmic (GPD1)
2. Isotridecanoyl-CoA + Glycerol 3-phosphate => Coenzyme A + LPA(i-13:0/0:0); catalyst: Glycerol-3-phosphate acyltransferase 1, mitochondrial (GPAM)
3. LPA(i-13:0/0:0) + Isotridecanoyl-CoA => Coenzyme A + PA(i-13:0/i-13:0); catalyst: 1-acyl-sn-glycerol-3-phosphate acyltransferase epsilon (AGPAT5)
4. Cytidine triphosphate + PA(i-13:0/i-13:0) => CDP-DG(i-13:0/i-13:0) + Pyrophosphate; catalyst: Phosphatidate cytidylyltransferase 2 (CDS2); EC 2.7.7.41
5. CDP-DG(i-13:0/i-13:0) + Glycerol 3-phosphate => Cytidine monophosphate + PGP(i-13:0/i-13:0); catalyst: CDP-diacylglycerol--glycerol-3-phosphate 3-phosphatidyltransferase, mitochondrial (PGS1); EC 2.7.8.5
6. Water + PGP(i-13:0/i-13:0) => Phosphate + PG(i-13:0/i-13:0); catalyst: Phosphatidylglycerophosphatase and protein-tyrosine phosphatase 1 (PTPMT1)
7. CDP-DG(i-22:0/a-21:0) + PG(i-13:0/i-13:0) => Cytidine monophosphate + CL(i-13:0/i-13:0/i-22:0/a-21:0); catalyst: Cardiolipin synthase (CRLS1)

Linked pathways
Glycolysis via Dihydroxyacetone phosphate

Proteins
Phosphatidate cytidylyltransferase 2 (CDS2, O95674); Cardiolipin synthase (CRLS1, Q9UJA2); CDP-diacylglycerol--glycerol-3-phosphate 3-phosphatidyltransferase, mitochondrial (PGS1, Q32NB8); Glycerol-3-phosphate acyltransferase 1, mitochondrial (GPAM, Q9HCL2); Glycerol-3-phosphate dehydrogenase [NAD(+)], cytoplasmic (GPD1, P21695); Phosphatidylglycerophosphatase and protein-tyrosine phosphatase 1 (PTPMT1, Q8WUK0); 1-acyl-sn-glycerol-3-phosphate acyltransferase epsilon (AGPAT5, Q9NUQ2)

Metabolites
CDP-DG(i-13:0/i-13:0); CDP-DG(i-22:0/a-21:0); CL(i-13:0/i-13:0/i-22:0/a-21:0); Coenzyme A; Cytidine monophosphate; Cytidine triphosphate; Dihydroxyacetone phosphate; Glycerol 3-phosphate; Hydrogen Ion; Isotridecanoyl-CoA; LPA(i-13:0/0:0); NAD; NADH; PA(i-13:0/i-13:0); PG(i-13:0/i-13:0); PGP(i-13:0/i-13:0); Phosphate; Pyrophosphate; Water

References
PMID 16678169, PMID 21173190, PMID 22409430, PMID 18238778, PMID 16460752, PMID 24549054, PMID 7772607, PMID 14702039, PMID 17974005